AGORA2 Escherichia coli P0304816 9: ROS detoxification
Organism: Escherichia coli P0304816 9
3 reactions and 8 genes.

1. Superoxide Dismutase (SPODM), EC 1.15.1.1
   2 H+ + 2 superoxide => Hydrogen peroxide + O2  (cytosol)
   Genes: ECP03048169_RS21470 or ECP03048169_RS09360 or (ECP03048169_RS09310 or ECP03048169_RS26480 or ECP03048169_RS25775)

2. hydrogen peroxide reductase (thioredoxin) (THIORDXi), EC 1.11.1.7
   Hydrogen peroxide + Reduced thioredoxin => 2 H2O + Oxidized thioredoxin  (cytosol)
   Genes: ECP03048169_RS20760

3. Hydrogen-Peroxide:Hydrogen-Peroxide Oxidoreductase Ec:1.11.1.6 (r0010)
   2 Hydrogen peroxide => 2 H2O + O2  (cytosol)
   Genes: ECP03048169_RS09765 or ECP03048169_RS21685

Genes: ECP03048169_RS21470, ECP03048169_RS09360, ECP03048169_RS09310, ECP03048169_RS26480, ECP03048169_RS25775, ECP03048169_RS20760, ECP03048169_RS09765, ECP03048169_RS21685